AGORA2 Acinetobacter baumannii ABNIH25: Glutamate metabolism
Organism: Acinetobacter baumannii ABNIH25
10 reactions and 13 genes.

1. glutamate racemase, EC 5.1.1.3
   D-Glutamate ⇌ L-glutamate  (cytosol)
   Genes: 1224165.3.2462.peg or 1224165.3.847.peg

2. L-Alanine Transaminase, EC 2.6.1.2
   2-Oxoglutarate + L-alanine ⇌ L-glutamate + Pyruvate  (cytosol)
   Genes: 1224165.3.2932.peg or 1224165.3.3460.peg

3. Glutamine Synthetase, EC 6.3.1.2
   ATP + L-glutamate + Ammonium → ADP + L-glutamine + H+ + phosphate  (cytosol)
   Genes: 1224165.3.805_18.peg

4. glutaminase, EC 1.4.1.13, 1.4.7.1, 3.5.1.2, 3.5.1.38, 4.3.3.6, 6.3.4.2, 6.3.5.2, 6.3.5.4, 6.3.5.5
   L-glutamine + H2O → L-glutamate + Ammonium  (cytosol)
   Genes: 1224165.3.1247.peg

5. glutamate dehydrogenase (NADP), EC 1.4.1.4
   L-glutamate + H2O + NADP+ ⇌ 2-Oxoglutarate + H+ + NADPH + Ammonium  (cytosol)
   Genes: 1224165.3.1316_8.peg

6. 4-aminobutyrate transaminase, EC 2.6.1.19
   4-Aminobutanoate + 2-Oxoglutarate → L-glutamate + Succinic semialdehyde  (cytosol)
   Genes: ABNIH25_RS30560

7. L-Glutamate:NADP+ oxidoreductase (transaminating), EC 1.4.1.13
   2 L-glutamate + NADP+ ⇌ 2-Oxoglutarate + L-glutamine + H+ + NADPH  (cytosol)
   Genes: ABNIH25_RS25195 and ABNIH25_RS25190

8. glutamate synthase (NADH2), EC 1.4.1.13
   2-Oxoglutarate + L-glutamine + H+ + NADH → 2 L-glutamate + NAD+  (cytosol)
   Genes: 1224165.3.1089_2.peg or 1224165.3.1090_1.peg

9. 1-pyrroline-5-carboxylate dehydrogenase, EC 1.5.1.12
   1-Pyrroline-5-carboxylate + 2 H2O + NAD+ → L-glutamate + H+ + NADH  (cytosol)
   Genes: ABNIH25_RS33695

10. 1-pyrroline-5-carboxylate dehydrogenase, EC 1.5.1.12
   L-Glutamate 5-semialdehyde + H2O + NAD+ → L-glutamate + 2 H+ + NADH  (cytosol)
   Genes: ABNIH25_RS33695